Metabolic pathways - Rhizobium etli bv. mimosae Mim1 (part 8 of 10)
KEGG pathway rel01100
Organism: Rhizobium etli bv. mimosae Mim1 (Prokaryotes > Bacteria > Alphaproteobacteria > Rhizobium)
Projected from a reference pathway through KEGG orthologs, so not all of it need apply to this organism.

## Further reactions
  3-Methyl-2-oxobutanoic acid <=> [Dihydrolipoyllysine-residue (2-methylpropanoyl)transferase] S-(2-methylpropanoyl)dihydrolipoyllysine. 3-Methyl-2-oxobutanoic acid + Enzyme N6-(lipoyl)lysine <=> [Dihydrolipoyllysine-residue (2-methylpropanoyl)transferase] S-(2-methylpropanoyl)dihydrolipoyllysine + CO2 (R01701, EC 1.2.4.4). Catalysed by 2-oxoisovalerate dehydrogenase E1 component subunit alpha: bkdA1; 2-oxoisovalerate dehydrogenase E1 component subunit beta: bkdA2.
  2-Oxobutanoate <=> 2-(alpha-Hydroxypropyl)thiamine diphosphate. 2-Oxobutanoate + Thiamin diphosphate <=> 2-(alpha-Hydroxypropyl)thiamine diphosphate + CO2 (R10996, EC 1.2.4.4). Catalysed by 2-oxoisovalerate dehydrogenase E1 component subunit alpha: bkdA1; 2-oxoisovalerate dehydrogenase E1 component subunit beta: bkdA2.
  2-(alpha-Hydroxypropyl)thiamine diphosphate <=> Enzyme N6-(S-propyldihydrolipoyl)lysine. 2-(alpha-Hydroxypropyl)thiamine diphosphate + Enzyme N6-(lipoyl)lysine <=> Enzyme N6-(S-propyldihydrolipoyl)lysine + Thiamin diphosphate (R10997, EC 1.2.4.4). Catalysed by 2-oxoisovalerate dehydrogenase E1 component subunit alpha: bkdA1; 2-oxoisovalerate dehydrogenase E1 component subunit beta: bkdA2.
  (S)-3-Methyl-2-oxopentanoic acid <=> [Dihydrolipoyllysine-residue (2-methylpropanoyl)transferase] S-(2-methylbutanoyl)dihydrolipoyllysine. (S)-3-Methyl-2-oxopentanoic acid + Enzyme N6-(lipoyl)lysine <=> [Dihydrolipoyllysine-residue (2-methylpropanoyl)transferase] S-(2-methylbutanoyl)dihydrolipoyllysine + CO2 (R04225, EC 1.2.4.4). Catalysed by 2-oxoisovalerate dehydrogenase E1 component subunit alpha: bkdA1; 2-oxoisovalerate dehydrogenase E1 component subunit beta: bkdA2.
  (S)-2-Methylbutanoyl-CoA <=> [Dihydrolipoyllysine-residue (2-methylpropanoyl)transferase] S-(2-methylbutanoyl)dihydrolipoyllysine. (S)-2-Methylbutanoyl-CoA + Enzyme N6-(dihydrolipoyl)lysine <=> CoA + [Dihydrolipoyllysine-residue (2-methylpropanoyl)transferase] S-(2-methylbutanoyl)dihydrolipoyllysine (R03174, EC 2.3.1.168). Catalysed by 2-oxoisovalerate dehydrogenase E2 component (dihydrolipoyl transacylase): bkdB.
  alpha-D-Glucose <=> D-Fructose (R00878, EC 5.3.1.5). Catalysed by xylose isomerase: xylA (REMIM1_CH03725), REMIM1_PF00806.
  D-Fructose <=> D-Fructose 6-phosphate. ATP + D-Fructose <=> ADP + D-Fructose 6-phosphate (R00760, EC 2.7.1.4). Catalysed by fructokinase: frk (REMIM1_CH00487).
  D-Fructose 1-phosphate <=> Glycerone phosphate. D-Fructose 1-phosphate <=> Glycerone phosphate + D-Glyceraldehyde (R02568, EC 4.1.2.13). Catalysed by fructose-bisphosphate aldolase, class I: REMIM1_CH03568; fructose-bisphosphate aldolase, class II: cbbA.
  D-Mannose <=> D-Mannose 6-phosphate. Protein N(pi)-phospho-L-histidine + D-Mannose <=> Protein histidine + D-Mannose 6-phosphate (R02630, EC 2.7.1.191). Catalysed by mannose PTS system EIIA component: REMIM1_CH00033.
  alpha-D-Glucose <=> beta-D-Glucose (R01602, EC 5.1.3.3). Catalysed by aldose 1-epimerase: REMIM1_CH03770, galM.
  beta-D-Glucose <=> beta-D-Glucose 6-phosphate. ATP + beta-D-Glucose <=> ADP + beta-D-Glucose 6-phosphate (R01600, EC 2.7.1.2). Catalysed by glucokinase: glk.
  alpha-D-Glucose <=> Dextrin. Dextrin + H2O <=> D-Glucose + Dextrin (R01791, EC 3.2.1.10, 3.2.1.3). Catalysed by glucoamylase: REMIM1_PF00435; oligo-1,6-glucosidase: malL (REMIM1_CH03343).
  CTP <=> CMP. CTP + H2O <=> CMP + Diphosphate (R00515, EC 3.6.1.9, 3.6.1.-). Catalysed by nucleoside triphosphate diphosphatase: mazG; nucleoside triphosphate pyrophosphatase: REMIM1_CH00002, REMIM1_CH00596.
  CMP <=> Cytidine. CMP + H2O <=> Cytidine + Orthophosphate (R00511, EC 3.1.3.5). Catalysed by 5'/3'-nucleotidase: surE; 5'-nucleotidase / UDP-sugar diphosphatase: REMIM1_CH03626.
  Cytidine <=> Uridine. Cytidine + H2O <=> Uridine + Ammonia (R01878, EC 3.5.4.5). Catalysed by cytidine deaminase: cdd (REMIM1_CH00198).
  Uracil <=> Cytosine. Cytosine + H2O <=> Uracil + Ammonia (R00974, EC 3.5.4.1). Catalysed by cytosine/creatinine deaminase: REMIM1_CH02050, codA (REMIM1_PA00118).
  Uracil <=> Pseudouridine 5'-phosphate. Uracil + D-Ribose 5-phosphate <=> Pseudouridine 5'-phosphate + H2O (R01055, EC 4.2.1.70). Catalysed by pseudouridylate synthase: psuG (REMIM1_CH02336).
  CDP <=> CMP. ATP + CMP <=> ADP + CDP (R00512, EC 2.7.4.25). Catalysed by CMP/dCMP kinase: cmk (REMIM1_CH00101).
  dCTP <=> dUTP. dCTP + H2O <=> dUTP + Ammonia (R02325, EC 3.5.4.13). Catalysed by dCTP deaminase: REMIM1_CH00532, dcd (REMIM1_PE00140), REMIM1_PE00141.
  dUDP <=> dUMP. ATP + dUMP <=> ADP + dUDP (R02098, EC 2.7.4.9). Catalysed by dTMP kinase: tmk.
  L-Lysine <=> (3S)-3,6-Diaminohexanoate (R00461, EC 5.4.3.2). Catalysed by lysine 2,3-aminomutase: kamA (REMIM1_CH04140).
  D-Lysine <=> 6-Amino-2-oxohexanoate. D-Lysine + 2-Oxo acid <=> 6-Amino-2-oxohexanoate + D-Amino acid (R02851, EC 2.6.1.21). Catalysed by D-alanine transaminase: dat.
  D-Serine <=> Pyruvate. D-Serine <=> Pyruvate + Ammonia (R00221, EC 4.3.1.18). Catalysed by D-serine dehydratase: REMIM1_PB00191.
  L-Serine <=> Dehydroalanine. L-Serine <=> Dehydroalanine + H2O (R00590, EC 4.3.1.17). Catalysed by L-serine dehydratase: sdaA; L-serine/L-threonine ammonia-lyase: REMIM1_CH04209.
  L-Serine <=> 5,10-Methylenetetrahydromethanopterin. L-Serine + 5,6,7,8-Tetrahydromethanopterin <=> 5,10-Methylenetetrahydromethanopterin + Glycine + H2O (R09099, EC 2.1.2.1). Catalysed by glycine hydroxymethyltransferase: glyA.
  D-Glycerate <=> 2-Hydroxy-3-oxopropanoate. D-Glycerate + NAD+ <=> 2-Hydroxy-3-oxopropanoate + NADH + H+ (R01745, EC 1.1.1.60). Catalysed by 2-hydroxy-3-oxopropionate reductase: REMIM1_CH02450.
  D-Glycerate <=> 2-Hydroxy-3-oxopropanoate. D-Glycerate + NADP+ <=> 2-Hydroxy-3-oxopropanoate + NADPH + H+ (R01747, EC 1.1.1.60). Catalysed by 2-hydroxy-3-oxopropionate reductase: REMIM1_CH02450.
  N-Acetyl-D-glucosamine <=> N-Acetyl-alpha-D-glucosamine 1-phosphate. N-Acetyl-D-glucosamine + ATP <=> N-Acetyl-alpha-D-glucosamine 1-phosphate + ADP (R08968, EC 2.7.1.162, 2.7.1.-). Catalysed by N-acetylmuramate 1-kinase: REMIM1_CH00029.
  Chitobiose <=> N-Acetyl-D-glucosamine. Chitobiose + H2O <=> 2 N-Acetyl-D-glucosamine (R00022, EC 3.2.1.52). Catalysed by beta-N-acetylhexosaminidase: nagZ (REMIM1_CH01869), REMIM1_PD00352; hexosaminidase: REMIM1_CH03764, REMIM1_PD00411.
  Uroporphyrinogen I <=> Coproporphyrinogen I. Uroporphyrinogen I <=> Coproporphyrinogen I + 4 CO2 (R04972, EC 4.1.1.37). Catalysed by uroporphyrinogen decarboxylase: hemE.
  Heme <=> Heme O. Heme + H2O + trans,trans-Farnesyl diphosphate <=> Heme O + Diphosphate (R07411, EC 2.5.1.141). Catalysed by heme o synthase: ctaB (REMIM1_CH00969).
  Heme O <=> Heme A. Heme O + H2O + 2 Acceptor <=> Heme A + 2 Reduced acceptor (R07412, EC 1.17.99.9). Catalysed by heme a synthase: ctaA (REMIM1_CH01579).
  Hydroxyproline <=> L-1-Pyrroline-3-hydroxy-5-carboxylate. Hydroxyproline + NAD+ <=> L-1-Pyrroline-3-hydroxy-5-carboxylate + NADH + H+ (R03291, EC 1.5.1.2). Catalysed by pyrroline-5-carboxylate reductase: proC, REMIM1_PC00071, REMIM1_PE00404, REMIM1_PF00447.
  Hydroxyproline <=> L-1-Pyrroline-3-hydroxy-5-carboxylate. Hydroxyproline + NADP+ <=> L-1-Pyrroline-3-hydroxy-5-carboxylate + NADPH + H+ (R03293, EC 1.5.1.2). Catalysed by pyrroline-5-carboxylate reductase: proC, REMIM1_PC00071, REMIM1_PE00404, REMIM1_PF00447.
  L-Proline <=> D-Proline (R01255, EC 5.1.1.4). Catalysed by proline racemase: REMIM1_PE00214, REMIM1_PE00235.
  alpha-D-Ribose 1-phosphate <=> D-Ribose 5-phosphate (R01057, EC 5.4.2.2, 5.4.2.7). Catalysed by phosphoglucomutase: pgm; phosphopentomutase: deoB (REMIM1_CH00205).
  UMP <=> UTP. UTP + H2O <=> UMP + Diphosphate (R00662, EC 3.6.1.9, 3.6.1.-). Catalysed by nucleoside triphosphate diphosphatase: mazG; nucleoside triphosphate pyrophosphatase: REMIM1_CH00002, REMIM1_CH00596.
  UMP <=> Uridine. UMP + H2O <=> Uridine + Orthophosphate (R00963, EC 3.1.3.5). Catalysed by 5'/3'-nucleotidase: surE; 5'-nucleotidase / UDP-sugar diphosphatase: REMIM1_CH03626.
  UMP <=> Uracil. UMP + Diphosphate <=> Uracil + 5-Phospho-alpha-D-ribose 1-diphosphate (R00966, EC 2.4.2.9). Catalysed by uracil phosphoribosyltransferase: upp (REMIM1_CH00203).
  Thiamin diphosphate <=> Thiamin triphosphate. Thiamin diphosphate + ADP <=> Thiamin triphosphate + AMP (R11319, EC 2.7.4.3). Catalysed by adenylate kinase: adk-1, adk-2.
  Inositol 1-phosphate <=> myo-Inositol. Inositol 1-phosphate + H2O <=> myo-Inositol + Orthophosphate (R01185, EC 3.1.3.25). Catalysed by myo-inositol-1(or 4)-monophosphatase: REMIM1_CH00855, REMIM1_CH02132, suhB-1, suhB-2, REMIM1_PA00143, REMIM1_PC00181.
  myo-Inositol <=> 2,4,6/3,5-Pentahydroxycyclohexanone. myo-Inositol + NAD+ <=> 2,4,6/3,5-Pentahydroxycyclohexanone + NADH + H+ (R01183, EC 1.1.1.18). Catalysed by myo-inositol 2-dehydrogenase / D-chiro-inositol 1-dehydrogenase: REMIM1_CH02369, idhA-1 (REMIM1_CH03225), REMIM1_PC00016, idhA-2 (REMIM1_PE00066), iolG (REMIM1_PF00852), idhA-3 (REMIM1_PF00878).
  2,4,6/3,5-Pentahydroxycyclohexanone <=> 3D-3,5/4-Trihydroxycyclohexane-1,2-dione. 2,4,6/3,5-Pentahydroxycyclohexanone <=> 3D-3,5/4-Trihydroxycyclohexane-1,2-dione + H2O (R02782, EC 4.2.1.44). Catalysed by inosose dehydratase: iolE-1 (REMIM1_CH01351), REMIM1_PC00017, REMIM1_PE00065, iolE-2 (REMIM1_PF00431).
  3D-3,5/4-Trihydroxycyclohexane-1,2-dione <=> 5-Deoxy-D-glucuronate. 3D-3,5/4-Trihydroxycyclohexane-1,2-dione + H2O <=> 5-Deoxy-D-glucuronate (R08603, EC 3.7.1.22). Catalysed by 3D-(3,5/4)-trihydroxycyclohexane-1,2-dione acylhydrolase (decyclizing): iolD (REMIM1_CH01352).
  5-Deoxy-D-glucuronate <=> 2-Deoxy-5-keto-D-gluconic acid (R08503, EC 5.3.1.30). Catalysed by 5-deoxy-glucuronate isomerase: iolB (REMIM1_CH01350).
  Menaquinone <=> Menaquinol. Menaquinone + H+ + NADH <=> Menaquinol + NAD+ (R02964, EC 1.6.5.2). Catalysed by NAD(P)H dehydrogenase (quinone): REMIM1_CH00281, REMIM1_CH02048, REMIM1_PC00177; NAD(P)H dehydrogenase (quinone): REMIM1_CH01055, REMIM1_CH02810, REMIM1_PF00175, REMIM1_PF00882.
  4-Hydroxybenzoate <=> 3,4-Dihydroxybenzoate. 4-Hydroxybenzoate + Oxygen + NADPH + H+ <=> 3,4-Dihydroxybenzoate + NADP+ + H2O (R01298, EC 1.14.13.2). Catalysed by p-hydroxybenzoate 3-monooxygenase: pobA (REMIM1_CH03508).
  2-Polyprenyl-6-methoxyphenol <=> 2-Polyprenyl-6-methoxy-1,4-benzoquinone. 2-Polyprenyl-6-methoxyphenol + Oxygen <=> 2-Polyprenyl-6-methoxy-1,4-benzoquinone + H2O (R08773, EC 1.14.13.-). Catalysed by 2-octaprenyl-6-methoxyphenol hydroxylase: REMIM1_CH02021, REMIM1_CH04069.
  2-Polyprenyl-6-methoxy-1,4-benzoquinone <=> 2-Polyprenyl-3-methyl-6-methoxy-1,4-benzoquinone. 2-Polyprenyl-6-methoxy-1,4-benzoquinone + S-Adenosyl-L-methionine <=> 2-Polyprenyl-3-methyl-6-methoxy-1,4-benzoquinone + S-Adenosyl-L-homocysteine (R08774). Catalysed by demethylmenaquinone methyltransferase / 2-methoxy-6-polyprenyl-1,4-benzoquinol methylase: ubiE.
  Links Ubiquinol and Ubiquinone. 2 Ubiquinol + Oxygen + 8 H+ <=> 2 Ubiquinone + 2 H2O + 8 H+ (R11335, EC 7.1.1.3). Catalysed by cytochrome o ubiquinol oxidase subunit II: cyoA (REMIM1_PD00030); cytochrome o ubiquinol oxidase subunit I: cyoB (REMIM1_PD00029).
  meso-2,6-Diaminoheptanedioate <=> UDP-N-acetylmuramoyl-L-alanyl-gamma-D-glutamyl-meso-2,6-diaminopimelate. ATP + UDP-N-acetylmuramoyl-L-alanyl-D-glutamate + meso-2,6-Diaminoheptanedioate <=> ADP + Orthophosphate + UDP-N-acetylmuramoyl-L-alanyl-gamma-D-glutamyl-meso-2,6-diaminopimelate (R02788, EC 6.3.2.13). Catalysed by UDP-N-acetylmuramoyl-L-alanyl-D-glutamate--2,6-diaminopimelate ligase: murE (REMIM1_CH02900).
  UDP-N-acetylmuramoyl-L-alanyl-gamma-D-glutamyl-meso-2,6-diaminopimelate <=> UDP-N-acetylmuramoyl-L-alanyl-D-glutamyl-6-carboxy-L-lysyl-D-alanyl-D-alanine. ATP + UDP-N-acetylmuramoyl-L-alanyl-gamma-D-glutamyl-meso-2,6-diaminopimelate + D-Alanyl-D-alanine <=> ADP + Orthophosphate + UDP-N-acetylmuramoyl-L-alanyl-D-glutamyl-6-carboxy-L-lysyl-D-alanyl-D-alanine (R04617, EC 6.3.2.10). Catalysed by UDP-N-acetylmuramoyl-tripeptide--D-alanyl-D-alanine ligase: murF (REMIM1_CH02899).
  UDP-N-acetylmuramoyl-L-alanyl-D-glutamyl-6-carboxy-L-lysyl-D-alanyl-D-alanine <=> Undecaprenyl-diphospho-N-acetylmuramoyl-L-alanyl-D-glutamyl-meso-2,6-diaminopimeloyl-D-alanyl-D-alanine. UDP-N-acetylmuramoyl-L-alanyl-D-glutamyl-6-carboxy-L-lysyl-D-alanyl-D-alanine + di-trans,poly-cis-Undecaprenyl phosphate <=> UMP + Undecaprenyl-diphospho-N-acetylmuramoyl-L-alanyl-D-glutamyl-meso-2,6-diaminopimeloyl-D-alanyl-D-alanine (R05630, EC 2.7.8.13). Catalysed by phospho-N-acetylmuramoyl-pentapeptide-transferase: mraY (REMIM1_CH02898).
  Undecaprenyl-diphospho-N-acetylmuramoyl-L-alanyl-D-glutamyl-meso-2,6-diaminopimeloyl-D-alanyl-D-alanine <=> Undecaprenyl-diphospho-N-acetylmuramoyl-(N-acetylglucosamine)-L-alanyl-D-glutamyl-meso-2,6-diaminopimeloyl-D-alanyl-D-alanine. Undecaprenyl-diphospho-N-acetylmuramoyl-L-alanyl-D-glutamyl-meso-2,6-diaminopimeloyl-D-alanyl-D-alanine + UDP-N-acetyl-alpha-D-glucosamine <=> Undecaprenyl-diphospho-N-acetylmuramoyl-(N-acetylglucosamine)-L-alanyl-D-glutamyl-meso-2,6-diaminopimeloyl-D-alanyl-D-alanine + UDP (R05032, EC 2.4.1.227). Catalysed by UDP-N-acetylglucosamine--N-acetylmuramyl-(pentapeptide) pyrophosphoryl-undecaprenol N-acetylglucosamine transferase: murG (REMIM1_CH02895).
  UDP-glucose <=> D-Glucose 1-phosphate. UDP-glucose + H2O <=> UMP + D-Glucose 1-phosphate (R00287, EC 3.6.1.9). Catalysed by nucleoside triphosphate diphosphatase: mazG.
  Sucrose <=> D-Glucose + D-Fructose. Sucrose + H2O <=> D-Fructose + D-Glucose (R00801, EC 3.2.1.10, 3.2.1.20, 3.2.1.26). Catalysed by oligo-1,6-glucosidase: malL; alpha-glucosidase: aglA (REMIM1_CH00712), REMIM1_CH03144; beta-fructofuranosidase: REMIM1_PD00372, REMIM1_PF00054.
  UDP-glucose <=> alpha,alpha'-Trehalose 6-phosphate. UDP-glucose + alpha-D-Glucose 6-phosphate <=> UDP + alpha,alpha'-Trehalose 6-phosphate (R02737, EC 2.4.1.15). Catalysed by trehalose 6-phosphate synthase: otsA (REMIM1_CH00488).
  alpha,alpha'-Trehalose 6-phosphate <=> alpha,alpha-Trehalose. alpha,alpha'-Trehalose 6-phosphate + H2O <=> alpha,alpha-Trehalose + Orthophosphate (R02778, EC 3.1.3.12). Catalysed by trehalose 6-phosphate phosphatase: otsB (REMIM1_PB00233).
  UDP-glucose <=> Cellulose. UDP-glucose + Cellulose <=> UDP + Cellulose (R02889, EC 2.4.1.12). Catalysed by cellulose synthase (UDP-forming): REMIM1_CH01556.
  Cellobiose <=> D-Glucose. Cellobiose + H2O <=> 2 D-Glucose (R00306, EC 3.2.1.21). Catalysed by beta-glucosidase: bglS; beta-glucosidase: REMIM1_CH03717.
  Cellulose <=> Cellodextrin. Cellulose + H2O <=> Cellulose + Cellodextrin (R11307, EC 3.2.1.4). Catalysed by endoglucanase: REMIM1_CH00075, REMIM1_CH00233.
  Cellodextrin <=> Cellobiose. Cellodextrin + (n-2) H2O <=> (n-2) D-Glucose + Cellobiose (R02887, EC 3.2.1.21). Catalysed by beta-glucosidase: bglS; beta-glucosidase: REMIM1_CH03717.
  Cellodextrin <=> Cellobiose (R11308, EC 3.2.1.4). Catalysed by endoglucanase: REMIM1_CH00075, REMIM1_CH00233.
  beta-D-Glucoside <=> D-Glucose. beta-D-Glucoside + H2O <=> D-Glucose + ROH (R03527, EC 3.2.1.21). Catalysed by beta-glucosidase: bglS; beta-glucosidase: REMIM1_CH03717.
  D-Glucuronolactone <=> D-Glucarate. D-Glucuronolactone + NAD+ + 2 H2O <=> D-Glucarate + NADH + H+ (R02957, EC 1.2.1.3). Catalysed by aldehyde dehydrogenase (NAD+): REMIM1_PE00458, REMIM1_PE00488, REMIM1_PF00553, REMIM1_PF00575.
  5-Dehydro-4-deoxy-D-glucarate <=> 2,5-Dioxopentanoate. 5-Dehydro-4-deoxy-D-glucarate <=> 2,5-Dioxopentanoate + H2O + CO2 (R02279, EC 4.2.1.41). Catalysed by 5-dehydro-4-deoxyglucarate dehydratase: REMIM1_CH02064.
  2,5-Dioxopentanoate <=> 2-Oxoglutarate. 2,5-Dioxopentanoate + NAD+ + H2O <=> 2-Oxoglutarate + NADH + H+ (R11768, EC 1.2.1.-). Catalysed by alpha-ketoglutaric semialdehyde dehydrogenase: REMIM1_CH03215.
  3-Dehydro-L-gulonate <=> 3-Dehydro-L-gulonate 6-phosphate. 3-Dehydro-L-gulonate + ATP <=> 3-Dehydro-L-gulonate 6-phosphate + ADP (R07127, EC 2.7.1.53). Catalysed by L-xylulokinase: REMIM1_PA00079.
  L-Xylulose <=> L-Xylulose 5-phosphate. ATP + L-Xylulose <=> ADP + L-Xylulose 5-phosphate (R01901, EC 2.7.1.53). Catalysed by L-xylulokinase: REMIM1_PA00079.
  L-Arabinonate <=> 2-Dehydro-3-deoxy-L-arabinonate. L-Arabinonate <=> 2-Dehydro-3-deoxy-L-arabinonate + H2O (R02522, EC 4.2.1.25). Catalysed by L-arabonate dehydrase: ilvD-2 (REMIM1_CH03214).
  O-Succinyl-L-homoserine <=> L-Homocysteine. O-Succinyl-L-homoserine + Hydrogen sulfide <=> L-Homocysteine + Succinate (R01288, EC 2.5.1.-). Catalysed by O-succinylhomoserine sulfhydrylase: metZ (REMIM1_CH00531).
  Indolepyruvate <=> Indole-3-acetaldehyde. Indolepyruvate <=> Indole-3-acetaldehyde + CO2 (R01974, EC 4.1.1.74). Catalysed by indolepyruvate decarboxylase: REMIM1_PF00428.
  Indole-3-acetaldehyde <=> Indole-3-acetate. Indole-3-acetaldehyde + NAD+ + H2O <=> Indole-3-acetate + NADH + H+ (R02678, EC 1.2.1.3). Catalysed by aldehyde dehydrogenase (NAD+): REMIM1_PE00458, REMIM1_PE00488, REMIM1_PF00553, REMIM1_PF00575.
  (Indol-3-yl)acetamide <=> Indole-3-acetate. (Indol-3-yl)acetamide + H2O <=> Indole-3-acetate + Ammonia (R03096, EC 3.5.1.4). Catalysed by amidase: REMIM1_PA00098, REMIM1_PA00114, REMIM1_PC00123, REMIM1_PE00430.
  (Indol-3-yl)acetamide <=> 3-Indoleacetonitrile. (Indol-3-yl)acetamide <=> 3-Indoleacetonitrile + H2O (R04020, EC 4.2.1.84). Catalysed by nitrile hydratase subunit alpha: nthA (REMIM1_CH02826); nitrile hydratase subunit beta: nthB (REMIM1_CH02825).
  3-Oxoadipyl-CoA <=> 3-Oxoadipate. Succinyl-CoA + 3-Oxoadipate <=> Succinate + 3-Oxoadipyl-CoA (R02990, EC 2.8.3.6). Catalysed by 3-oxoadipate CoA-transferase, alpha subunit: pcaI (REMIM1_PD00212); 3-oxoadipate CoA-transferase, beta subunit: pcaJ (REMIM1_PD00213).
  Formylanthranilate <=> Anthranilate. Formylanthranilate + H2O <=> Formate + Anthranilate (R00988, EC 3.5.1.9). Catalysed by arylformamidase: REMIM1_PF00547.
  3-Hydroxyanthranilate <=> Cinnavalininate. 2 3-Hydroxyanthranilate + 4 Oxygen <=> Cinnavalininate + 2 Superoxide + 2 Hydrogen peroxide + 2 H+ (R02670, EC 1.11.1.21). Catalysed by catalase-peroxidase: katG.
  Nicotinate D-ribonucleotide <=> Nicotinate. Nicotinate D-ribonucleotide + Diphosphate + ADP + Orthophosphate <=> Nicotinate + 5-Phospho-alpha-D-ribose 1-diphosphate + ATP + H2O + H+ (R01724, EC 6.3.4.21). Catalysed by nicotinate phosphoribosyltransferase: pncB (REMIM1_CH00189).
  Nicotinate <=> Nicotinamide. Nicotinamide + H2O <=> Nicotinate + Ammonia (R01268, EC 3.5.1.19). Catalysed by nicotinamidase/pyrazinamidase: pncA (REMIM1_CH02866).
  Nicotinate D-ribonucleotide <=> Deamino-NAD+. Deamino-NAD+ + H2O <=> AMP + Nicotinate D-ribonucleotide (R03004, EC 3.6.1.22, 3.6.1.9). Catalysed by NAD+ diphosphatase: REMIM1_CH00134; nucleoside triphosphate diphosphatase: mazG.
  Nicotinate D-ribonucleotide <=> Nicotinate D-ribonucleoside. Nicotinate D-ribonucleotide + H2O <=> Nicotinate D-ribonucleoside + Orthophosphate (R03346, EC 3.1.3.5). Catalysed by 5'/3'-nucleotidase: surE; 5'-nucleotidase / UDP-sugar diphosphatase: REMIM1_CH03626.
  Nicotinate D-ribonucleoside <=> Nicotinate. Nicotinate D-ribonucleoside + Orthophosphate <=> Nicotinate + alpha-D-Ribose 1-phosphate + H+ (R02295, EC 2.4.2.1). Catalysed by purine-nucleoside phosphorylase: deoD.
  NAD+ <=> NADP+. ATP + NAD+ <=> ADP + NADP+ (R00104, EC 2.7.1.23). Catalysed by NAD+ kinase: ppnK (REMIM1_CH01676).
  NAD+ <=> NADP+. NADPH + NAD+ <=> NADP+ + NADH (R00112, EC 1.6.1.1). Catalysed by NAD(P) transhydrogenase: sthA (REMIM1_CH01898).
  NAD+ <=> NADP+. NADPH + NAD+ + H+ <=> NADP+ + NADH + H+ (R13176, EC 7.1.1.1). Catalysed by proton-translocating NAD(P)+ transhydrogenase subunit alpha: pntAB (REMIM1_CH03688), pntAA (REMIM1_CH03689); proton-translocating NAD(P)+ transhydrogenase subunit beta: pntB (REMIM1_CH03687).
  dGDP <=> dGTP. dGTP + Pyruvate <=> dGDP + Phosphoenolpyruvate (R01858, EC 2.7.1.40). Catalysed by pyruvate kinase: REMIM1_CH03613.
  dGDP <=> dGMP. ATP + dGMP <=> ADP + dGDP (R02090, EC 2.7.4.8). Catalysed by guanylate kinase: gmk.
  dCDP <=> dCMP. ATP + dCMP <=> ADP + dCDP (R01665, EC 2.7.4.25). Catalysed by CMP/dCMP kinase: cmk.
  Links Enzyme N6-(lipoyl)lysine + 4-Methyl-2-oxopentanoate and [Dihydrolipoyllysine-residue (2-methylpropanoyl)transferase] S-(3-methylbutanoyl)dihydrolipoyllysine. 4-Methyl-2-oxopentanoate + Enzyme N6-(lipoyl)lysine <=> [Dihydrolipoyllysine-residue (2-methylpropanoyl)transferase] S-(3-methylbutanoyl)dihydrolipoyllysine + CO2 (R01702, EC 1.2.4.4). Catalysed by 2-oxoisovalerate dehydrogenase E1 component subunit alpha: bkdA1; 2-oxoisovalerate dehydrogenase E1 component subunit beta: bkdA2.
  L-Alanine <=> Pyruvate. L-Alanine + NAD+ + H2O <=> Pyruvate + Ammonia + NADH + H+ (R00396, EC 1.4.1.1). Catalysed by alanine dehydrogenase: ald (REMIM1_CH01814); alanine dehydrogenase: ocd-1 (REMIM1_CH02031).
  L-Alanine <=> D-Alanine (R00401, EC 5.1.1.1). Catalysed by alanine racemase: alr (REMIM1_CH01444), dadX-1 (REMIM1_PC00134), dadX-2 (REMIM1_PF00440).
  2,3-Dihydroxytoluene <=> 2-Hydroxy-6-keto-2,4-heptadienoate. 2,3-Dihydroxytoluene + Oxygen <=> 2-Hydroxy-6-keto-2,4-heptadienoate (R04089, EC 1.13.11.2). Catalysed by catechol 2,3-dioxygenase: REMIM1_CH01235.
  Formate <=> CO2. Formate + NAD+ <=> H+ + CO2 + NADH (R00519, EC 1.17.1.9). Catalysed by formate dehydrogenase major subunit: REMIM1_CH03947; formate dehydrogenase iron-sulfur subunit: REMIM1_CH03948; formate dehydrogenase subunit delta: REMIM1_CH03945; formate dehydrogenase subunit gamma: REMIM1_CH03949.
  4-Guanidinobutanamide <=> 4-Guanidinobutanoate. 4-Guanidinobutanamide + H2O <=> 4-Guanidinobutanoate + Ammonia (R03180, EC 3.5.1.4). Catalysed by amidase: REMIM1_PA00098, REMIM1_PA00114, REMIM1_PC00123, REMIM1_PE00430.
  D-Arginine <=> 5-Guanidino-2-oxopentanoate. D-Arginine + 2-Oxo acid <=> 5-Guanidino-2-oxopentanoate + D-Amino acid (R02924, EC 2.6.1.21). Catalysed by D-alanine transaminase: dat.
  L-Arginine <=> Octopine. Octopine + H2O + Acceptor <=> L-Arginine + Pyruvate + Reduced acceptor (R12707). Catalysed by octopine oxidase subunit A: ooxA (REMIM1_PF00554); octopine oxidase subunit B: ooxB (REMIM1_PF00556).
  Indole <=> L-Tryptophan. L-Serine + Indole <=> L-Tryptophan + H2O (R00674, EC 4.2.1.20). Catalysed by tryptophan synthase alpha chain: trpA; tryptophan synthase beta chain: trpB.
  3-Dehydroshikimate <=> Shikimate. Shikimate + PQQ <=> 3-Dehydroshikimate + PQQH2 (R02415, EC 1.1.5.8). Catalysed by quinate dehydrogenase (quinone): REMIM1_CH03455.
  3-Dehydroshikimate <=> Shikimate. Shikimate + NAD+ <=> 3-Dehydroshikimate + NADH + H+ (R06847, EC 1.1.1.24). Catalysed by quinate/shikimate dehydrogenase (NAD+): aroE-2 (REMIM1_CH02301), aroE-3 (REMIM1_PB00219).
  Pyridoxal phosphate <=> Pyridoxamine phosphate. Pyridoxamine phosphate + H2O + Oxygen <=> Pyridoxal phosphate + Ammonia + Hydrogen peroxide (R00277, EC 1.4.3.5). Catalysed by pyridoxamine 5'-phosphate oxidase: pdxH, REMIM1_PF00008.
  Pyridoxamine phosphate <=> Pyridoxamine. ATP + Pyridoxamine <=> ADP + Pyridoxamine phosphate (R02493, EC 2.7.1.35). Catalysed by pyridoxine kinase: pdxY.
  D-Gluconic acid <=> D-Glucono-1,5-lactone. D-Glucono-1,5-lactone + H2O <=> D-Gluconic acid (R01519, EC 3.1.1.17). Catalysed by gluconolactonase: REMIM1_CH03782, REMIM1_PB00155, REMIM1_PF00390.
  D-Glucono-1,5-lactone <=> D-Glucose. D-Glucose + Ubiquinone <=> D-Glucono-1,5-lactone + Ubiquinol (R06620, EC 1.1.5.2). Catalysed by quinoprotein glucose dehydrogenase: gcd (REMIM1_CH01225).
  D-Gluconic acid <=> 6-Phospho-D-gluconate. ATP + D-Gluconic acid <=> ADP + 6-Phospho-D-gluconate (R01737, EC 2.7.1.12). Catalysed by gluconokinase: idnK-1 (REMIM1_CH00753), idnK-2 (REMIM1_PB00160).
  2-Dehydro-3-deoxy-D-gluconate <=> (4S)-4,6-Dihydroxy-2,5-dioxohexanoate. 2-Dehydro-3-deoxy-D-gluconate + NAD+ <=> (4S)-4,6-Dihydroxy-2,5-dioxohexanoate + NADH + H+ (R01542, EC 1.1.1.127). Catalysed by 2-dehydro-3-deoxy-D-gluconate 5-dehydrogenase: kduD-1 (REMIM1_PD00420).
  O-Phospho-L-serine <=> L-Cysteine. O-Phospho-L-serine + Hydrogen sulfide <=> L-Cysteine + Orthophosphate (R07274, EC 2.5.1.47). Catalysed by cysteine synthase: cysK, cysB.
  Thiamine <=> 5-(2-Hydroxyethyl)-4-methylthiazole + 4-Amino-5-hydroxymethyl-2-methylpyrimidine. Thiamine + H2O <=> 4-Amino-5-hydroxymethyl-2-methylpyrimidine + 5-(2-Hydroxyethyl)-4-methylthiazole + H+ (R02133, EC 3.5.99.2). Catalysed by thiaminase (transcriptional activator TenA): REMIM1_CH00251.
  4-Amino-5-aminomethyl-2-methylpyrimidine <=> 4-Amino-5-hydroxymethyl-2-methylpyrimidine. 4-Amino-5-aminomethyl-2-methylpyrimidine + H2O <=> 4-Amino-5-hydroxymethyl-2-methylpyrimidine + Ammonia (R09993, EC 3.5.99.2). Catalysed by thiaminase (transcriptional activator TenA): REMIM1_CH00251.
  Tryptamine <=> Indole-3-acetaldehyde. Tryptamine + H2O + Oxygen <=> Indole-3-acetaldehyde + Ammonia + Hydrogen peroxide (R02173, EC 1.4.3.4). Catalysed by monoamine oxidase: REMIM1_PD00425.
  Thymine <=> Thymidine. Thymidine + Orthophosphate <=> Thymine + 2-Deoxy-D-ribose 1-phosphate (R01570, EC 2.4.2.4). Catalysed by thymidine phosphorylase: deoA (REMIM1_CH00201).
  Thymidine <=> dTMP. ATP + Thymidine <=> ADP + dTMP (R01567, EC 2.7.1.21). Catalysed by thymidine kinase: tdk (REMIM1_CH03132).
  dTTP <=> dTMP. dTTP + H2O <=> dTMP + Diphosphate (R11323, EC 3.6.1.9, 3.6.1.-). Catalysed by nucleoside triphosphate diphosphatase: mazG; nucleoside triphosphate pyrophosphatase: REMIM1_CH00002, REMIM1_CH00596.
  Thymidine <=> dTMP. dTMP + H2O <=> Thymidine + Orthophosphate (R01569, EC 3.1.3.5, 3.1.3.89). Catalysed by 5'/3'-nucleotidase: surE; 5'-nucleotidase: REMIM1_CH01412; 5'-nucleotidase / UDP-sugar diphosphatase: REMIM1_CH03626.
  7,8-Diaminononanoate <=> 8-Amino-7-(carboxyamino)nonanoate. 7,8-Diaminononanoate + CO2 <=> 8-Amino-7-(carboxyamino)nonanoate (R12933, EC 6.3.3.3). Catalysed by dethiobiotin synthetase: bioD.
  3-Hydroxypimeloyl-CoA <=> 3-Oxopimeloyl-CoA. 3-Hydroxypimeloyl-CoA + NAD+ <=> 3-Oxopimeloyl-CoA + NADH + H+ (R05305, EC 1.1.1.35). Catalysed by 3-hydroxyacyl-CoA dehydrogenase / enoyl-CoA hydratase / 3-hydroxybutyryl-CoA epimerase: fadJ; 3-hydroxyacyl-CoA dehydrogenase: REMIM1_PF00890.
  Biotin <=> Biotinyl-5'-AMP. ATP + Biotin <=> Diphosphate + Biotinyl-5'-AMP (R01074, EC 6.3.4.15). Catalysed by BirA family transcriptional regulator, biotin operon repressor / biotin---[acetyl-CoA-carboxylase] ligase: birA (REMIM1_CH01639).
  Biotinyl-5'-AMP <=> Holo-[carboxylase]. Biotinyl-5'-AMP + Apo-[carboxylase] <=> AMP + Holo-[carboxylase] (R05145, EC 6.3.4.15). Catalysed by BirA family transcriptional regulator, biotin operon repressor / biotin---[acetyl-CoA-carboxylase] ligase: birA.
  (S)-Allantoin <=> (R)(-)-Allantoin (R03925, EC 5.1.99.3). Catalysed by allantoin racemase: REMIM1_CH02956.
  (S)-Ureidoglycine <=> (S)-Ureidoglycolate. (S)-Ureidoglycine + H2O <=> (S)-Ureidoglycolate + Ammonia (R05554, EC 3.5.3.26). Catalysed by (S)-ureidoglycine aminohydrolase: REMIM1_PD00364.
  (S)-Ureidoglycolate <=> Urea. (S)-Ureidoglycolate <=> Glyoxylate + Urea (R00776, EC 4.3.2.3). Catalysed by ureidoglycolate lyase: allA (REMIM1_CH03192).
  Urea <=> Urea-1-carboxylate. ATP + Urea + HCO3- <=> ADP + Orthophosphate + Urea-1-carboxylate (R00774, EC 6.3.4.6). Catalysed by urea/guanidine carboxylase: REMIM1_PD00120.
  Urea-1-carboxylate <=> CO2. Urea-1-carboxylate + H2O <=> 2 CO2 + 2 Ammonia (R00005, EC 3.5.1.54). Catalysed by allophanate hydrolase: REMIM1_PD00119.
  Urea <=> HCO3-. Urea + 2 H2O <=> HCO3- + 2 Ammonia (R13420, EC 3.5.1.5). Catalysed by urease subunit alpha: ureC (REMIM1_CH03365); urease subunit beta: ureB (REMIM1_CH03368); urease subunit gamma: ureA (REMIM1_CH03370).
  HCO3- <=> CO2. HCO3- + H+ <=> CO2 + H2O (R10092, EC 4.2.1.1). Catalysed by carbonic anhydrase: cynT (REMIM1_CH01088), REMIM1_CH04220; carbonic anhydrase: cah (REMIM1_PE00359).
  alpha-Maltose 1-phosphate <=> Amylose. alpha-Maltose 1-phosphate + Amylose(n) <=> Orthophosphate + Amylose(n+2) (R09994, EC 2.4.99.16). Catalysed by starch synthase (maltosyl-transferring): glgE (REMIM1_PF00642).
  Starch <=> alpha-D-Glucose. Starch + H2O <=> D-Glucose + Starch (R01790, EC 3.2.1.3). Catalysed by glucoamylase: REMIM1_PF00435.
  Starch <=> Dextrin. Starch <=> Dextrin + Maltose (R02112, EC 3.2.1.1). Catalysed by maltose alpha-D-glucosyltransferase / alpha-amylase: treS (REMIM1_CH02270), REMIM1_PF00643.
  Maltodextrin <=> Maltose. Maltodextrin + H2O <=> Maltose (R11262, EC 3.2.1.1). Catalysed by maltose alpha-D-glucosyltransferase / alpha-amylase: treS, REMIM1_PF00643.
  Maltose <=> D-Glucose. Maltose + H2O <=> 2 D-Glucose (R00028, EC 3.2.1.20). Catalysed by alpha-glucosidase: aglA, REMIM1_CH03144.
